mevalonate pathway I in an organism or community that the file does not name
Subsystem of 380_genome (pavan-kumar-s/community_modelling), a genome-scale metabolic model of an organism or community that the file does not name. It holds 5 reactions and 8 genes.

1. Acetyl-CoA:acetyl-CoA C-acetyltransferase, EC 2.3.1.16, 2.3.1.9
   2 Acetyl-CoA ⇌ CoA + Acetoacetyl-CoA  (cytosol)
   Genes: NODE_1_46827_45652 or NODE_2_312415_313587 or NODE_2_481448_482620

2. Isopentenyl-diphosphate delta3-delta2-isomerase, EC 5.3.3.2
   Isopentenyldiphosphate ⇌ DMAPP  (cytosol)

3. butanoyl-CoA:acetyl-CoA C-butanoyltransferase, EC 2.3.1.9, 2.3.1.16
   Acetyl-CoA + Butyryl-CoA ⇌ CoA + 3-Oxohexanoyl-CoA  (cytosol)
   Genes: NODE_1_46830_45661 or NODE_2_481451_482608 or NODE_2_312418_313575

4. (R)-Mevalonate:NADP+ oxidoreductase (CoA acylating), EC 1.1.1.34
   2 H+ + 2 NADPH + HMG-CoA → 2 NADP + CoA + Mevalonic acid  (cytosol)
   Genes: NODE_1_46830_45661 or NODE_2_481448_482614 or NODE_2_312415_313581

5. Isopentenyl phosphate isomerase, EC 5.3.3.2
   Isopentenyl phosphate ⇌ DMAP  (cytosol)

Genes: NODE_1_46827_45652, NODE_2_312415_313587, NODE_2_481448_482620, NODE_1_46830_45661, NODE_2_481451_482608, NODE_2_312418_313575, NODE_2_481448_482614, NODE_2_312415_313581